A KEGG organism pathway
Organism: Vagococcus carniphilus (Prokaryotes > Bacteria > Bacilli > Vagococcus)
Projected from a reference pathway through KEGG orthologs, so not all of it need apply to this organism.
Only part of this genome's gene assignments is listed here. (part 1 of 5)

## Reaction sequence 1
1) Acetyl-[acyl-carrier protein] + Malonyl-[acyl-carrier protein] <=> Acetoacetyl-[acp]. Acetyl-[acyl-carrier protein] + Malonyl-[acyl-carrier protein] <=> Acetoacetyl-[acp] + CO2 + Acyl-carrier protein (R04355, EC 2.3.1.179). Catalysed by 3-oxoacyl-[acyl-carrier-protein] synthase II: fabF (H9L18_09135).
2) Acetoacetyl-[acp] <=> (3R)-3-Hydroxybutanoyl-[acyl-carrier protein]. (3R)-3-Hydroxybutanoyl-[acyl-carrier protein] + NADP+ <=> Acetoacetyl-[acp] + NADPH + H+ (R04533, EC 1.1.1.100). Catalysed by 3-oxoacyl-[acyl-carrier protein] reductase: fabG (H9L18_09140).
3) (3R)-3-Hydroxybutanoyl-[acyl-carrier protein] <=> But-2-enoyl-[acyl-carrier protein]. (3R)-3-Hydroxybutanoyl-[acyl-carrier protein] <=> But-2-enoyl-[acyl-carrier protein] + H2O (R04428, EC 4.2.1.59). Catalysed by 3-hydroxyacyl-[acyl-carrier-protein] dehydratase: fabZ (H9L18_09125).
4) But-2-enoyl-[acyl-carrier protein] <=> Butyryl-[acp]. Butyryl-[acp] + NAD+ <=> But-2-enoyl-[acyl-carrier protein] + NADH + H+ (R04429, EC 1.3.1.9). Catalysed by enoyl-[acyl-carrier protein] reductase / trans-2-enoyl-CoA reductase (NAD+): H9L18_06300; enoyl-[acyl-carrier protein] reductase II: H9L18_01560, fabK (H9L18_09150).
5) Butyryl-[acp] + Malonyl-[acyl-carrier protein] <=> 3-Oxohexanoyl-[acp]. Butyryl-[acp] + Malonyl-[acyl-carrier protein] <=> 3-Oxohexanoyl-[acp] + CO2 + Acyl-carrier protein (R04952, EC 2.3.1.179). Catalysed by 3-oxoacyl-[acyl-carrier-protein] synthase II: fabF.
6) 3-Oxohexanoyl-[acp] <=> (3R)-3-Hydroxyhexanoyl-[acyl-carrier protein]. (3R)-3-Hydroxyhexanoyl-[acyl-carrier protein] + NADP+ <=> 3-Oxohexanoyl-[acp] + NADPH + H+ (R04953, EC 1.1.1.100). Catalysed by 3-oxoacyl-[acyl-carrier protein] reductase: fabG.
7) (3R)-3-Hydroxyhexanoyl-[acyl-carrier protein] <=> trans-Hex-2-enoyl-[acp]. (3R)-3-Hydroxyhexanoyl-[acyl-carrier protein] <=> trans-Hex-2-enoyl-[acp] + H2O (R04954, EC 4.2.1.59). Catalysed by 3-hydroxyacyl-[acyl-carrier-protein] dehydratase: fabZ.
8) trans-Hex-2-enoyl-[acp] <=> Hexanoyl-[acp]. Hexanoyl-[acp] + NAD+ <=> trans-Hex-2-enoyl-[acp] + NADH + H+ (R04955, EC 1.3.1.9). Catalysed by enoyl-[acyl-carrier protein] reductase / trans-2-enoyl-CoA reductase (NAD+): H9L18_06300; enoyl-[acyl-carrier protein] reductase II: H9L18_01560, fabK.
9) Hexanoyl-[acp] + Malonyl-[acyl-carrier protein] <=> 3-Oxooctanoyl-[acp]. Hexanoyl-[acp] + Malonyl-[acyl-carrier protein] <=> 3-Oxooctanoyl-[acp] + CO2 + Acyl-carrier protein (R04957, EC 2.3.1.179). Catalysed by 3-oxoacyl-[acyl-carrier-protein] synthase II: fabF.
10) 3-Oxooctanoyl-[acp] <=> (3R)-3-Hydroxyoctanoyl-[acyl-carrier protein]. (3R)-3-Hydroxyoctanoyl-[acyl-carrier protein] + NADP+ <=> 3-Oxooctanoyl-[acp] + NADPH + H+ (R04536, EC 1.1.1.100). Catalysed by 3-oxoacyl-[acyl-carrier protein] reductase: fabG.
11) (3R)-3-Hydroxyoctanoyl-[acyl-carrier protein] <=> trans-Oct-2-enoyl-[acp]. (3R)-3-Hydroxyoctanoyl-[acyl-carrier protein] <=> trans-Oct-2-enoyl-[acp] + H2O (R04537, EC 4.2.1.59). Catalysed by 3-hydroxyacyl-[acyl-carrier-protein] dehydratase: fabZ.
12) trans-Oct-2-enoyl-[acp] <=> Octanoyl-[acp]. Octanoyl-[acp] + NAD+ <=> trans-Oct-2-enoyl-[acp] + NADH + H+ (R04958, EC 1.3.1.9). Catalysed by enoyl-[acyl-carrier protein] reductase / trans-2-enoyl-CoA reductase (NAD+): H9L18_06300; enoyl-[acyl-carrier protein] reductase II: H9L18_01560, fabK.
13) Octanoyl-[acp] + Malonyl-[acyl-carrier protein] <=> 3-Oxodecanoyl-[acp]. Octanoyl-[acp] + Malonyl-[acyl-carrier protein] <=> 3-Oxodecanoyl-[acp] + CO2 + Acyl-carrier protein (R04960, EC 2.3.1.179). Catalysed by 3-oxoacyl-[acyl-carrier-protein] synthase II: fabF.
14) 3-Oxodecanoyl-[acp] <=> (3R)-3-Hydroxydecanoyl-[acyl-carrier protein]. (3R)-3-Hydroxydecanoyl-[acyl-carrier protein] + NADP+ <=> 3-Oxodecanoyl-[acp] + NADPH (R04534, EC 1.1.1.100). Catalysed by 3-oxoacyl-[acyl-carrier protein] reductase: fabG.
15) (3R)-3-Hydroxydecanoyl-[acyl-carrier protein] <=> trans-Dec-2-enoyl-[acp]. (3R)-3-Hydroxydecanoyl-[acyl-carrier protein] <=> trans-Dec-2-enoyl-[acp] + H2O (R04535, EC 4.2.1.59). Catalysed by 3-hydroxyacyl-[acyl-carrier-protein] dehydratase: fabZ.
16) trans-Dec-2-enoyl-[acp] <=> Decanoyl-[acp]. Decanoyl-[acp] + NAD+ <=> trans-Dec-2-enoyl-[acp] + NADH + H+ (R04961, EC 1.3.1.9). Catalysed by enoyl-[acyl-carrier protein] reductase / trans-2-enoyl-CoA reductase (NAD+): H9L18_06300; enoyl-[acyl-carrier protein] reductase II: H9L18_01560, fabK.
17) Decanoyl-[acp] + Malonyl-[acyl-carrier protein] <=> 3-Oxododecanoyl-[acp]. Decanoyl-[acp] + Malonyl-[acyl-carrier protein] <=> 3-Oxododecanoyl-[acp] + CO2 + Acyl-carrier protein (R04963, EC 2.3.1.179). Catalysed by 3-oxoacyl-[acyl-carrier-protein] synthase II: fabF.
18) 3-Oxododecanoyl-[acp] <=> (3R)-3-Hydroxydodecanoyl-[acyl-carrier protein]. (3R)-3-Hydroxydodecanoyl-[acyl-carrier protein] + NADP+ <=> 3-Oxododecanoyl-[acp] + NADPH + H+ (R04964, EC 1.1.1.100). Catalysed by 3-oxoacyl-[acyl-carrier protein] reductase: fabG.
19) (3R)-3-Hydroxydodecanoyl-[acyl-carrier protein] <=> trans-Dodec-2-enoyl-[acp]. (3R)-3-Hydroxydodecanoyl-[acyl-carrier protein] <=> trans-Dodec-2-enoyl-[acp] + H2O (R04965, EC 4.2.1.59). Catalysed by 3-hydroxyacyl-[acyl-carrier-protein] dehydratase: fabZ.
20) trans-Dodec-2-enoyl-[acp] <=> Dodecanoyl-[acyl-carrier protein]. Dodecanoyl-[acyl-carrier protein] + NAD+ <=> trans-Dodec-2-enoyl-[acp] + NADH + H+ (R04724, EC 1.3.1.9). Catalysed by enoyl-[acyl-carrier protein] reductase / trans-2-enoyl-CoA reductase (NAD+): H9L18_06300; enoyl-[acyl-carrier protein] reductase II: H9L18_01560, fabK.
21) Dodecanoyl-[acyl-carrier protein] + Malonyl-[acyl-carrier protein] <=> 3-Oxotetradecanoyl-[acp]. Dodecanoyl-[acyl-carrier protein] + Malonyl-[acyl-carrier protein] <=> 3-Oxotetradecanoyl-[acp] + CO2 + Acyl-carrier protein (R04726, EC 2.3.1.179). Catalysed by 3-oxoacyl-[acyl-carrier-protein] synthase II: fabF.
22) 3-Oxotetradecanoyl-[acp] <=> (3R)-3-Hydroxytetradecanoyl-[acyl-carrier protein]. (3R)-3-Hydroxytetradecanoyl-[acyl-carrier protein] + NADP+ <=> 3-Oxotetradecanoyl-[acp] + NADPH + H+ (R04566, EC 1.1.1.100). Catalysed by 3-oxoacyl-[acyl-carrier protein] reductase: fabG.
23) (3R)-3-Hydroxytetradecanoyl-[acyl-carrier protein] <=> trans-Tetradec-2-enoyl-[acp]. (3R)-3-Hydroxytetradecanoyl-[acyl-carrier protein] <=> trans-Tetradec-2-enoyl-[acp] + H2O (R04568, EC 4.2.1.59). Catalysed by 3-hydroxyacyl-[acyl-carrier-protein] dehydratase: fabZ.
24) trans-Tetradec-2-enoyl-[acp] <=> Tetradecanoyl-[acp]. Tetradecanoyl-[acp] + NAD+ <=> trans-Tetradec-2-enoyl-[acp] + NADH + H+ (R04966, EC 1.3.1.9). Catalysed by enoyl-[acyl-carrier protein] reductase / trans-2-enoyl-CoA reductase (NAD+): H9L18_06300; enoyl-[acyl-carrier protein] reductase II: H9L18_01560, fabK.
25) Tetradecanoyl-[acp] + Malonyl-[acyl-carrier protein] <=> 3-Oxohexadecanoyl-[acp]. Tetradecanoyl-[acp] + Malonyl-[acyl-carrier protein] <=> 3-Oxohexadecanoyl-[acp] + CO2 + Acyl-carrier protein (R04968, EC 2.3.1.179). Catalysed by 3-oxoacyl-[acyl-carrier-protein] synthase II: fabF.
26) 3-Oxohexadecanoyl-[acp] <=> (3R)-3-Hydroxypalmitoyl-[acyl-carrier protein]. (3R)-3-Hydroxypalmitoyl-[acyl-carrier protein] + NADP+ <=> 3-Oxohexadecanoyl-[acp] + NADPH + H+ (R04543, EC 1.1.1.100). Catalysed by 3-oxoacyl-[acyl-carrier protein] reductase: fabG.
27) (3R)-3-Hydroxypalmitoyl-[acyl-carrier protein] <=> trans-Hexadec-2-enoyl-[acp]. (3R)-3-Hydroxypalmitoyl-[acyl-carrier protein] <=> trans-Hexadec-2-enoyl-[acp] + H2O (R04544, EC 4.2.1.59). Catalysed by 3-hydroxyacyl-[acyl-carrier-protein] dehydratase: fabZ.
28) trans-Hexadec-2-enoyl-[acp] <=> Hexadecanoyl-[acp]. Hexadecanoyl-[acp] + NAD+ <=> trans-Hexadec-2-enoyl-[acp] + NADH + H+ (R04969, EC 1.3.1.9). Catalysed by enoyl-[acyl-carrier protein] reductase / trans-2-enoyl-CoA reductase (NAD+): H9L18_06300; enoyl-[acyl-carrier protein] reductase II: H9L18_01560, fabK.

## Reaction sequence 2
1) Uroporphyrinogen III <=> Precorrin 2. 2 S-Adenosyl-L-methionine + Uroporphyrinogen III <=> 2 S-Adenosyl-L-homocysteine + Precorrin 2 (R03194, EC 2.1.1.107). Catalysed by uroporphyrinogen III methyltransferase / synthase: cobA (H9L18_11565).
2) Precorrin 2 <=> Sirohydrochlorin. Precorrin 2 + NAD+ <=> Sirohydrochlorin + NADH + H+ (R03947, EC 1.3.1.76). Catalysed by precorrin-2 dehydrogenase: H9L18_11520.
3) Sirohydrochlorin <=> Cobalt-sirohydrochlorin. Sirohydrochlorin + Cobalt ion <=> Cobalt-sirohydrochlorin + 2 H+ (R05807, EC 4.99.1.3). Catalysed by sirohydrochlorin cobaltochelatase: H9L18_11560.
4) Cobalt-sirohydrochlorin <=> Cobalt-factor III. Cobalt-sirohydrochlorin + S-Adenosyl-L-methionine <=> Cobalt-factor III + S-Adenosyl-L-homocysteine (R05808, EC 2.1.1.151). Catalysed by precorrin-2/cobalt-factor-2 C20-methyltransferase: H9L18_11555.
5) Cobalt-factor III <=> Cobalt-precorrin 4. S-Adenosyl-L-methionine + Cobalt-factor III + Reduced acceptor <=> S-Adenosyl-L-homocysteine + Cobalt-precorrin 4 + Acceptor (R11580, EC 2.1.1.272). Catalysed by precorrin-3B C17-methyltransferase / cobalt-factor III methyltransferase: cobJ (H9L18_11575).
6) Cobalt-precorrin 4 <=> Cobalt-precorrin 5A. Cobalt-precorrin 4 + S-Adenosyl-L-methionine <=> Cobalt-precorrin 5A + S-Adenosyl-L-homocysteine (R05810, EC 2.1.1.271). Catalysed by precorrin-4/cobalt-precorrin-4 C11-methyltransferase: H9L18_11585.
7) Cobalt-precorrin 5A <=> Cobalt-precorrin 5B. Cobalt-precorrin 5A + H2O <=> Cobalt-precorrin 5B + Acetaldehyde (R07772, EC 3.7.1.12). Catalysed by cobalt-precorrin 5A hydrolase: H9L18_11580.
8) Cobalt-precorrin 5B <=> Cobalt-precorrin 6. Cobalt-precorrin 5B + S-Adenosyl-L-methionine <=> Cobalt-precorrin 6 + S-Adenosyl-L-homocysteine (R07773, EC 2.1.1.195). Catalysed by cobalt-precorrin-5B (C1)-methyltransferase: H9L18_11600.
9) Cobalt-precorrin 6 <=> Cobalt-dihydro-precorrin 6. Cobalt-precorrin 6 + NADH + H+ <=> Cobalt-dihydro-precorrin 6 + NAD+ (R05812, EC 1.3.1.106). Catalysed by precorrin-6A/cobalt-precorrin-6A reductase: cobK (H9L18_11570).
10) Cobalt-dihydro-precorrin 6 <=> Cobalt-precorrin 7. Cobalt-dihydro-precorrin 6 + S-Adenosyl-L-methionine <=> Cobalt-precorrin 7 + S-Adenosyl-L-homocysteine + CO2 (R07774, EC 2.1.1.196). Catalysed by cobalt-precorrin-6B (C15)-methyltransferase: H9L18_11590.
11) Cobalt-precorrin 7 <=> Cobalt-precorrin 8. Cobalt-precorrin 7 + S-Adenosyl-L-methionine <=> Cobalt-precorrin 8 + S-Adenosyl-L-homocysteine (R07775, EC 2.1.1.289). Catalysed by cobalt-precorrin-7 (C5)-methyltransferase: H9L18_11595.
12) Cobalt-precorrin 8 <=> Cobyrinate (R05814, EC 5.4.99.60). Catalysed by precorrin-8X/cobalt-precorrin-8 methylmutase: H9L18_11605.
13) Cobyrinate <=> Cob(II)yrinate a,c diamide. Cobyrinate + 2 L-Glutamine + 2 ATP + 2 H2O <=> Cob(II)yrinate a,c diamide + 2 L-Glutamate + 2 ADP + 2 Orthophosphate (R05815, EC 6.3.5.11). Catalysed by cobyrinic acid a,c-diamide synthase: H9L18_11615.

## Reaction sequence 3
1) beta-D-Glucose 6-phosphate <=> D-Glucono-1,5-lactone 6-phosphate. beta-D-Glucose 6-phosphate + NADP+ <=> D-Glucono-1,5-lactone 6-phosphate + NADPH + H+ (R02736, EC 1.1.1.363, 1.1.1.49). Catalysed by glucose-6-phosphate 1-dehydrogenase: H9L18_03280. Alternatively: beta-D-Glucose 6-phosphate + NAD+ <=> D-Glucono-1,5-lactone 6-phosphate + NADH + H+ (R10907, EC 1.1.1.363). Catalysed by glucose-6-phosphate 1-dehydrogenase: H9L18_03280.
2) D-Glucono-1,5-lactone 6-phosphate <=> 6-Phospho-D-gluconate. D-Glucono-1,5-lactone 6-phosphate + H2O <=> 6-Phospho-D-gluconate (R02035, EC 3.1.1.31). Catalysed by 6-phosphogluconolactonase: H9L18_10050.
3) 6-Phospho-D-gluconate <=> D-Ribulose 5-phosphate. 6-Phospho-D-gluconate + NADP+ <=> D-Ribulose 5-phosphate + CO2 + NADPH + H+ (R01528, EC 1.1.1.44). Catalysed by 6-phosphogluconate dehydrogenase: gndA (H9L18_07065), gnd (H9L18_13865). Alternatively: 6-Phospho-D-gluconate + NAD+ <=> D-Ribulose 5-phosphate + CO2 + NADH + H+ (R10221, EC 1.1.1.343). Catalysed by 6-phosphogluconate dehydrogenase: gndA, gnd.
4) D-Ribulose 5-phosphate <=> D-Xylulose 5-phosphate (R01529, EC 5.1.3.1). Catalysed by ribulose-phosphate 3-epimerase: H9L18_01845.
5) From the product of step 3: D-Ribulose 5-phosphate <=> D-Ribose 5-phosphate. D-Ribose 5-phosphate <=> D-Ribulose 5-phosphate (R01056, EC 5.3.1.6). Catalysed by ribose 5-phosphate isomerase A: rpiA (H9L18_01035); ribose 5-phosphate isomerase B: H9L18_12470.
6) D-Ribose 5-phosphate + D-Xylulose 5-phosphate <=> Sedoheptulose 7-phosphate + D-Glyceraldehyde 3-phosphate. Sedoheptulose 7-phosphate + D-Glyceraldehyde 3-phosphate <=> D-Ribose 5-phosphate + D-Xylulose 5-phosphate (R01641, EC 2.2.1.1). Catalysed by transketolase: tkt (H9L18_10185), tkt (H9L18_12430).
7) Sedoheptulose 7-phosphate + D-Glyceraldehyde 3-phosphate <=> D-Erythrose 4-phosphate + D-Fructose 6-phosphate (R08575, EC 2.2.1.2). Catalysed by transaldolase: fsa (H9L18_12155), fsa (H9L18_12465).
8) D-Erythrose 4-phosphate + D-Xylulose 5-phosphate <=> D-Fructose 6-phosphate + D-Glyceraldehyde 3-phosphate. D-Fructose 6-phosphate + D-Glyceraldehyde 3-phosphate <=> D-Erythrose 4-phosphate + D-Xylulose 5-phosphate (R01067, EC 2.2.1.1). Catalysed by transketolase: tkt.
9) D-Fructose 6-phosphate <=> alpha-D-Glucose 6-phosphate. alpha-D-Glucose 6-phosphate <=> D-Fructose 6-phosphate (R13199, EC 5.3.1.9). Catalysed by glucose-6-phosphate isomerase: H9L18_08820.
10) alpha-D-Glucose 6-phosphate <=> beta-D-Glucose 6-phosphate (R02739, EC 5.3.1.9). Catalysed by glucose-6-phosphate isomerase: H9L18_08820.

## Reaction sequence 4
1) 5-Phospho-alpha-D-ribose 1-diphosphate + L-Glutamine <=> 5-Phosphoribosylamine. 5-Phosphoribosylamine + Diphosphate + L-Glutamate <=> L-Glutamine + 5-Phospho-alpha-D-ribose 1-diphosphate + H2O (R01072, EC 2.4.2.14). Catalysed by amidophosphoribosyltransferase: H9L18_10600.
2) 5-Phosphoribosylamine <=> 5'-Phosphoribosylglycinamide. ATP + 5-Phosphoribosylamine + Glycine <=> ADP + Orthophosphate + 5'-Phosphoribosylglycinamide (R04144, EC 6.3.4.13). Catalysed by phosphoribosylamine---glycine ligase: purD (H9L18_10580).
3) 5'-Phosphoribosylglycinamide <=> 5'-Phosphoribosyl-N-formylglycinamide. 10-Formyltetrahydrofolate + 5'-Phosphoribosylglycinamide <=> Tetrahydrofolate + 5'-Phosphoribosyl-N-formylglycinamide (R04325, EC 2.1.2.2). Catalysed by phosphoribosylglycinamide formyltransferase 1: purN (H9L18_10590).
4) 5'-Phosphoribosyl-N-formylglycinamide <=> 2-(Formamido)-N1-(5'-phosphoribosyl)acetamidine. ATP + 5'-Phosphoribosyl-N-formylglycinamide + L-Glutamine + H2O <=> ADP + Orthophosphate + 2-(Formamido)-N1-(5'-phosphoribosyl)acetamidine + L-Glutamate (R04463, EC 6.3.5.3). Catalysed by phosphoribosylformylglycinamidine synthase subunit PurS: purS (H9L18_10615); phosphoribosylformylglycinamidine synthase subunit PurQ / glutaminase: purQ (H9L18_10610); phosphoribosylformylglycinamidine synthase subunit PurL: purL (H9L18_10605).
5) 2-(Formamido)-N1-(5'-phosphoribosyl)acetamidine <=> Aminoimidazole ribotide. ATP + 2-(Formamido)-N1-(5'-phosphoribosyl)acetamidine <=> ADP + Orthophosphate + Aminoimidazole ribotide (R04208, EC 6.3.3.1). Catalysed by phosphoribosylformylglycinamidine cyclo-ligase: H9L18_10595.
6) Aminoimidazole ribotide <=> 5-Carboxyamino-1-(5-phospho-D-ribosyl)imidazole. ATP + Aminoimidazole ribotide + HCO3- <=> ADP + Orthophosphate + 5-Carboxyamino-1-(5-phospho-D-ribosyl)imidazole (R07404, EC 6.3.4.18). Catalysed by 5-(carboxyamino)imidazole ribonucleotide synthase: H9L18_05615, purK (H9L18_10650).
7) 5-Carboxyamino-1-(5-phospho-D-ribosyl)imidazole <=> 1-(5-Phospho-D-ribosyl)-5-amino-4-imidazolecarboxylate (R07405, EC 5.4.99.18). Catalysed by 5-(carboxyamino)imidazole ribonucleotide mutase: purE (H9L18_10655).
8) 1-(5-Phospho-D-ribosyl)-5-amino-4-imidazolecarboxylate <=> 1-(5'-Phosphoribosyl)-5-amino-4-(N-succinocarboxamide)-imidazole. ATP + 1-(5-Phospho-D-ribosyl)-5-amino-4-imidazolecarboxylate + L-Aspartate <=> ADP + Orthophosphate + 1-(5'-Phosphoribosyl)-5-amino-4-(N-succinocarboxamide)-imidazole (R04591, EC 6.3.2.6). Catalysed by phosphoribosylaminoimidazole-succinocarboxamide synthase: H9L18_10620.
9) 1-(5'-Phosphoribosyl)-5-amino-4-(N-succinocarboxamide)-imidazole <=> 1-(5'-Phosphoribosyl)-5-amino-4-imidazolecarboxamide. 1-(5'-Phosphoribosyl)-5-amino-4-(N-succinocarboxamide)-imidazole <=> Fumarate + 1-(5'-Phosphoribosyl)-5-amino-4-imidazolecarboxamide (R04559, EC 4.3.2.2). Catalysed by adenylosuccinate lyase: purB (H9L18_10645).
10) 1-(5'-Phosphoribosyl)-5-amino-4-imidazolecarboxamide <=> 1-(5'-Phosphoribosyl)-5-formamido-4-imidazolecarboxamide. 10-Formyltetrahydrofolate + 1-(5'-Phosphoribosyl)-5-amino-4-imidazolecarboxamide <=> Tetrahydrofolate + 1-(5'-Phosphoribosyl)-5-formamido-4-imidazolecarboxamide (R04560, EC 2.1.2.3). Catalysed by phosphoribosylaminoimidazolecarboxamide formyltransferase / IMP cyclohydrolase: purH (H9L18_10585).
11) 1-(5'-Phosphoribosyl)-5-formamido-4-imidazolecarboxamide <=> IMP. IMP + H2O <=> 1-(5'-Phosphoribosyl)-5-formamido-4-imidazolecarboxamide (R01127, EC 3.5.4.10). Catalysed by phosphoribosylaminoimidazolecarboxamide formyltransferase / IMP cyclohydrolase: purH.

## Reaction sequence 5
1) alpha-D-Glucose <=> alpha-D-Glucose 6-phosphate. ATP + alpha-D-Glucose <=> ADP + alpha-D-Glucose 6-phosphate (R01786, EC 2.7.1.2). Catalysed by glucokinase: H9L18_06765.
2) alpha-D-Glucose 6-phosphate <=> D-Fructose 6-phosphate. Reaction R13199 (H9L18_08820), as in step 9 of reaction sequence 3.
3) D-Fructose 6-phosphate <=> D-Fructose 1,6-bisphosphate. ATP + D-Fructose 6-phosphate <=> ADP + D-Fructose 1,6-bisphosphate (R00756, EC 2.7.1.11). Catalysed by 6-phosphofructokinase 1: pfkA (H9L18_07465).
4) D-Fructose 1,6-bisphosphate <=> Glycerone phosphate + D-Glyceraldehyde 3-phosphate (R01068, EC 4.1.2.13). Catalysed by fructose-bisphosphate aldolase, class I: H9L18_09935, H9L18_12410; fructose-bisphosphate aldolase, class II: H9L18_05680, H9L18_14030.
5) Glycerone phosphate <=> D-Glyceraldehyde 3-phosphate. D-Glyceraldehyde 3-phosphate <=> Glycerone phosphate (R01015, EC 5.3.1.1). Catalysed by triosephosphate isomerase (TIM): H9L18_04770, H9L18_12435, H9L18_12440.
6) D-Glyceraldehyde 3-phosphate <=> 3-Phospho-D-glyceroyl phosphate. D-Glyceraldehyde 3-phosphate + Orthophosphate + NAD+ <=> 3-Phospho-D-glyceroyl phosphate + NADH + H+ (R01061, EC 1.2.1.12). Catalysed by glyceraldehyde 3-phosphate dehydrogenase (phosphorylating): gap (H9L18_04760), gap (H9L18_10575).
7) 3-Phospho-D-glyceroyl phosphate <=> 3-Phospho-D-glycerate. ATP + 3-Phospho-D-glycerate <=> ADP + 3-Phospho-D-glyceroyl phosphate (R01512, EC 2.7.2.3). Catalysed by phosphoglycerate kinase: H9L18_04765.
8) 3-Phospho-D-glycerate <=> 2-Phospho-D-glycerate. 2-Phospho-D-glycerate <=> 3-Phospho-D-glycerate (R01518, EC 5.4.2.11, 5.4.2.12). Catalysed by 2,3-bisphosphoglycerate-dependent phosphoglycerate mutase: gpmA (H9L18_01030); 2,3-bisphosphoglycerate-independent phosphoglycerate mutase: H9L18_04775.
9) 2-Phospho-D-glycerate <=> Phosphoenolpyruvate. 2-Phospho-D-glycerate <=> Phosphoenolpyruvate + H2O (R00658, EC 4.2.1.11). Catalysed by enolase 1/2/3: eno (H9L18_04780).
10) Phosphoenolpyruvate <=> Pyruvate. ATP + Pyruvate <=> ADP + Phosphoenolpyruvate (R00200, EC 2.7.1.40). Catalysed by pyruvate kinase: pyk (H9L18_07470).

## Reaction sequence 6
1) Cob(II)yrinate a,c diamide <=> Adenosyl cobyrinate a,c diamide. 2 ATP + 2 Cob(II)yrinate a,c diamide + [Reduced NADPH---hemoprotein reductase] <=> 2 Triphosphate + 2 Adenosyl cobyrinate a,c diamide + [Oxidized NADPH---hemoprotein reductase] (R12184, EC 2.5.1.17). Catalysed by cob(I)alamin adenosyltransferase: H9L18_05425, H9L18_06460, H9L18_11525, H9L18_11730.
2) Adenosyl cobyrinate a,c diamide <=> Adenosyl cobyrinate hexaamide. Adenosyl cobyrinate a,c diamide + 4 L-Glutamine + 4 ATP + 4 H2O <=> Adenosyl cobyrinate hexaamide + 4 L-Glutamate + 4 Orthophosphate + 4 ADP (R05225, EC 6.3.5.10). Catalysed by adenosylcobyric acid synthase: H9L18_11530.
3) Adenosyl cobyrinate hexaamide <=> Adenosyl cobinamide. ATP + Adenosyl cobyrinate hexaamide + (R)-1-Aminopropan-2-ol <=> ADP + Orthophosphate + Adenosyl cobinamide (R07302, EC 6.3.1.10). Catalysed by adenosylcobinamide-phosphate synthase: cobD (H9L18_11610).
4) Adenosyl cobinamide <=> Adenosyl cobinamide phosphate. Adenosyl cobinamide + ATP <=> Adenosyl cobinamide phosphate + ADP (R05221, EC 2.7.1.156). Catalysed by adenosylcobinamide kinase / adenosylcobinamide-phosphate guanylyltransferase: cobU (H9L18_11485). Alternatively: Adenosyl cobinamide + GTP <=> Adenosyl cobinamide phosphate + GDP (R06558, EC 2.7.1.156). Catalysed by adenosylcobinamide kinase / adenosylcobinamide-phosphate guanylyltransferase: cobU.
Alternative to steps 3-4: Adenosyl cobyrinate hexaamide <=> Adenosyl cobinamide phosphate. Adenosyl cobyrinate hexaamide + D-1-Aminopropan-2-ol O-phosphate + ATP <=> Adenosyl cobinamide phosphate + ADP + Orthophosphate (R06529, EC 6.3.1.10). Catalysed by adenosylcobinamide-phosphate synthase: cobD.
5) Adenosyl cobinamide phosphate <=> Adenosine-GDP-cobinamide. Adenosyl cobinamide phosphate + GTP <=> Adenosine-GDP-cobinamide + Diphosphate (R05222, EC 2.7.7.62). Catalysed by adenosylcobinamide kinase / adenosylcobinamide-phosphate guanylyltransferase: cobU.
6) New starting compound: Dimethylbenzimidazole <=> N1-(5-Phospho-alpha-D-ribosyl)-5,6-dimethylbenzimidazole. Nicotinate D-ribonucleotide + Dimethylbenzimidazole <=> Nicotinate + N1-(5-Phospho-alpha-D-ribosyl)-5,6-dimethylbenzimidazole + H+ (R04148, EC 2.4.2.21). Catalysed by nicotinate-nucleotide--dimethylbenzimidazole phosphoribosyltransferase: cobT (H9L18_09000).
7) N1-(5-Phospho-alpha-D-ribosyl)-5,6-dimethylbenzimidazole <=> alpha-Ribazole. N1-(5-Phospho-alpha-D-ribosyl)-5,6-dimethylbenzimidazole + H2O <=> alpha-Ribazole + Orthophosphate (R04594, EC 3.1.3.73). Catalysed by alpha-ribazole phosphatase: H9L18_11475.
8) Adenosine-GDP-cobinamide + alpha-Ribazole <=> Cobamide coenzyme. Cobamide coenzyme + GMP <=> Adenosine-GDP-cobinamide + alpha-Ribazole (R05223, EC 2.7.8.26). Catalysed by adenosylcobinamide-GDP ribazoletransferase: cobS (H9L18_11480).

## Reaction sequence 7
1) Oxaloacetate <=> Phosphoenolpyruvate. ATP + Oxaloacetate <=> ADP + Phosphoenolpyruvate + CO2 (R00341, EC 4.1.1.49). Catalysed by phosphoenolpyruvate carboxykinase (ATP): H9L18_08375.
2) Phosphoenolpyruvate <=> 2-Phospho-D-glycerate. Reaction R00658 (eno), as in step 9 of reaction sequence 5.
3) 2-Phospho-D-glycerate <=> 3-Phospho-D-glycerate. Reaction R01518 (gpmA, H9L18_04775), as in step 8 of reaction sequence 5.
4) 3-Phospho-D-glycerate <=> 3-Phospho-D-glyceroyl phosphate. Reaction R01512 (H9L18_04765), as in step 7 of reaction sequence 5.
5) 3-Phospho-D-glyceroyl phosphate <=> D-Glyceraldehyde 3-phosphate. Reaction R01061 (gap), as in step 6 of reaction sequence 5.
6) D-Glyceraldehyde 3-phosphate <=> Glycerone phosphate. Reaction R01015 (H9L18_04770, H9L18_12435, H9L18_12440), as in step 5 of reaction sequence 5.
7) Glycerone phosphate + D-Glyceraldehyde 3-phosphate <=> D-Fructose 1,6-bisphosphate. Reaction R01068 (H9L18_09935, H9L18_12410, H9L18_05680, H9L18_14030), as in step 4 of reaction sequence 5.
8) D-Fructose 1,6-bisphosphate <=> D-Fructose 6-phosphate. D-Fructose 1,6-bisphosphate + H2O <=> D-Fructose 6-phosphate + Orthophosphate (R00762, EC 3.1.3.11). Catalysed by fructose-1,6-bisphosphatase III: H9L18_03085.

## Reaction sequence 8
1) D-Fructose 6-phosphate <=> D-Glucosamine 6-phosphate. L-Glutamine + D-Fructose 6-phosphate <=> L-Glutamate + D-Glucosamine 6-phosphate (R00768, EC 2.6.1.16). Catalysed by glutamine---fructose-6-phosphate transaminase (isomerizing): glmS (H9L18_09420).
2) D-Glucosamine 6-phosphate <=> alpha-D-Glucosamine 1-phosphate. alpha-D-Glucosamine 1-phosphate <=> D-Glucosamine 6-phosphate (R02060, EC 5.4.2.10). Catalysed by phosphoglucosamine mutase: H9L18_06820.
3) alpha-D-Glucosamine 1-phosphate <=> N-Acetyl-alpha-D-glucosamine 1-phosphate. Acetyl-CoA + alpha-D-Glucosamine 1-phosphate <=> CoA + N-Acetyl-alpha-D-glucosamine 1-phosphate (R05332, EC 2.3.1.157). Catalysed by bifunctional UDP-N-acetylglucosamine pyrophosphorylase / glucosamine-1-phosphate N-acetyltransferase: glmU (H9L18_14325).
4) N-Acetyl-alpha-D-glucosamine 1-phosphate <=> UDP-N-acetyl-alpha-D-glucosamine. UTP + N-Acetyl-alpha-D-glucosamine 1-phosphate <=> Diphosphate + UDP-N-acetyl-alpha-D-glucosamine (R00416, EC 2.7.7.23). Catalysed by bifunctional UDP-N-acetylglucosamine pyrophosphorylase / glucosamine-1-phosphate N-acetyltransferase: glmU.
5) UDP-N-acetyl-alpha-D-glucosamine <=> UDP-N-acetyl-3-(1-carboxyvinyl)-D-glucosamine. Phosphoenolpyruvate + UDP-N-acetyl-alpha-D-glucosamine <=> UDP-N-acetyl-3-(1-carboxyvinyl)-D-glucosamine + Orthophosphate (R00660, EC 2.5.1.7). Catalysed by UDP-N-acetylglucosamine 1-carboxyvinyltransferase: murA (H9L18_05205), H9L18_05685.
6) UDP-N-acetyl-3-(1-carboxyvinyl)-D-glucosamine <=> UDP-N-acetylmuramate. UDP-N-acetylmuramate + NAD+ <=> UDP-N-acetyl-3-(1-carboxyvinyl)-D-glucosamine + NADH + H+ (R03191, EC 1.3.1.98). Catalysed by UDP-N-acetylmuramate dehydrogenase: murB (H9L18_14220). Alternatively: UDP-N-acetylmuramate + NADP+ <=> UDP-N-acetyl-3-(1-carboxyvinyl)-D-glucosamine + NADPH + H+ (R03192, EC 1.3.1.98). Catalysed by UDP-N-acetylmuramate dehydrogenase: murB.

## Reaction sequence 9
1) L-Aspartate <=> 4-Phospho-L-aspartate. ATP + L-Aspartate <=> ADP + 4-Phospho-L-aspartate (R00480, EC 2.7.2.4). Catalysed by aspartate kinase: H9L18_03510.
2) 4-Phospho-L-aspartate <=> L-Aspartate 4-semialdehyde. L-Aspartate 4-semialdehyde + Orthophosphate + NADP+ <=> 4-Phospho-L-aspartate + NADPH + H+ (R02291, EC 1.2.1.11). Catalysed by aspartate-semialdehyde dehydrogenase: H9L18_02670.
3) L-Aspartate 4-semialdehyde <=> L-Homoserine. L-Homoserine + NAD+ <=> L-Aspartate 4-semialdehyde + NADH + H+ (R01773, EC 1.1.1.3). Catalysed by homoserine dehydrogenase: H9L18_09220. Alternatively: L-Homoserine + NADP+ <=> L-Aspartate 4-semialdehyde + NADPH + H+ (R01775, EC 1.1.1.3). Catalysed by homoserine dehydrogenase: H9L18_09220.
4) L-Homoserine <=> O-Phospho-L-homoserine. ATP + L-Homoserine <=> ADP + O-Phospho-L-homoserine (R01771, EC 2.7.1.39). Catalysed by homoserine kinase: H9L18_09215.
5) O-Phospho-L-homoserine <=> L-Threonine. O-Phospho-L-homoserine + H2O <=> L-Threonine + Orthophosphate (R01466, EC 4.2.3.1). Catalysed by threonine synthase: H9L18_03465.

## Reaction sequence 10
1) Ascorbate <=> L-Ascorbate 6-phosphate. Protein N(pi)-phospho-L-histidine + Ascorbate <=> Protein histidine + L-Ascorbate 6-phosphate (R07671, EC 2.7.1.194). Catalysed by ascorbate PTS system EIIA or EIIAB component: H9L18_05280, H9L18_12400; ascorbate PTS system EIIB component: H9L18_05290, H9L18_12040, H9L18_12395, H9L18_14045; ascorbate PTS system EIIC component: H9L18_05285, H9L18_12035, H9L18_12390, H9L18_14040.
2) L-Ascorbate 6-phosphate <=> 3-Dehydro-L-gulonate 6-phosphate. L-Ascorbate 6-phosphate + H2O <=> 3-Dehydro-L-gulonate 6-phosphate (R07677, EC 3.1.1.-). Catalysed by L-ascorbate 6-phosphate lactonase: ulaG (H9L18_05275).
3) 3-Dehydro-L-gulonate 6-phosphate <=> L-Xylulose 5-phosphate. 3-Dehydro-L-gulonate 6-phosphate + H+ <=> L-Xylulose 5-phosphate + CO2 (R07125, EC 4.1.1.85). Catalysed by 3-dehydro-L-gulonate-6-phosphate decarboxylase: H9L18_05295.
4) L-Xylulose 5-phosphate <=> L-Ribulose 5-phosphate. L-Ribulose 5-phosphate <=> L-Xylulose 5-phosphate (R03244, EC 5.1.3.22). Catalysed by L-ribulose-5-phosphate 3-epimerase: H9L18_01910, H9L18_05300.
5) L-Ribulose 5-phosphate <=> D-Xylulose 5-phosphate (R05850, EC 5.1.3.4). Catalysed by L-ribulose-5-phosphate 4-epimerase: araD (H9L18_05305).

## Reaction sequence 11
1) Tetrahydrofolate <=> 5,10-Methylenetetrahydrofolate. 5,10-Methylenetetrahydrofolate + Glycine + H2O <=> Tetrahydrofolate + L-Serine (R00945, EC 2.1.2.1). Catalysed by glycine hydroxymethyltransferase: H9L18_10010.
2) 5,10-Methylenetetrahydrofolate <=> 5,10-Methenyltetrahydrofolate. 5,10-Methylenetetrahydrofolate + NADP+ <=> 5,10-Methenyltetrahydrofolate + NADPH (R01220, EC 1.5.1.5). Catalysed by methylenetetrahydrofolate dehydrogenase (NADP+) / methenyltetrahydrofolate cyclohydrolase: H9L18_03135, H9L18_07180.
3) 5,10-Methenyltetrahydrofolate <=> 10-Formyltetrahydrofolate. 5,10-Methenyltetrahydrofolate + H2O <=> 10-Formyltetrahydrofolate + H+ (R01655, EC 3.5.4.9). Catalysed by methylenetetrahydrofolate dehydrogenase (NADP+) / methenyltetrahydrofolate cyclohydrolase: H9L18_03135, H9L18_07180; methenyltetrahydrofolate cyclohydrolase: H9L18_10735.
4) 10-Formyltetrahydrofolate <=> Tetrahydrofolate. Tetrahydrofolate + Formate + ATP <=> ADP + Orthophosphate + 10-Formyltetrahydrofolate (R00943, EC 6.3.4.3). Catalysed by formate--tetrahydrofolate ligase: H9L18_10730.

## Reaction sequence 12
1) D-Ribulose 5-phosphate + Formaldehyde <=> D-arabino-Hex-3-ulose 6-phosphate (R05338, EC 4.1.2.43). Catalysed by 3-hexulose-6-phosphate synthase: H9L18_04415.
2) D-arabino-Hex-3-ulose 6-phosphate <=> D-Fructose 6-phosphate (R05339, EC 5.3.1.27). Catalysed by 6-phospho-3-hexuloisomerase: hxlB (H9L18_04420).
3) D-Fructose 6-phosphate <=> D-Fructose 1,6-bisphosphate. Reaction R00756 (pfkA), as in step 3 of reaction sequence 5.
4) D-Fructose 1,6-bisphosphate <=> D-Glyceraldehyde 3-phosphate. Reaction R01068 (H9L18_09935, H9L18_12410, H9L18_05680, H9L18_14030), as in step 4 of reaction sequence 5.

## Reaction sequence 13 (genes listed for only part of it)
1) L-Histidine <=> Urocanate. L-Histidine <=> Urocanate + Ammonia (R01168, EC 4.3.1.3). Catalysed by histidine ammonia-lyase: hutH (H9L18_10715).
2) Urocanate <=> 4-Imidazolone-5-propanoate. 4-Imidazolone-5-propanoate <=> Urocanate + H2O (R02914, EC 4.2.1.49). Catalysed by urocanate hydratase: H9L18_10685.
3) 4-Imidazolone-5-propanoate <=> N-Formimino-L-glutamate. 4-Imidazolone-5-propanoate + H2O <=> N-Formimino-L-glutamate (R02288, EC 3.5.2.7). Catalysed by imidazolonepropionase: H9L18_10690.
4) N-Formimino-L-glutamate <=> N-Formyl-L-glutamate. Reaction R02286.
5) N-Formyl-L-glutamate <=> L-Glutamate. Reaction R00525.
Alternative to steps 4-5: N-Formimino-L-glutamate <=> L-Glutamate. 5-Formiminotetrahydrofolate + L-Glutamate <=> Tetrahydrofolate + N-Formimino-L-glutamate (R02287, EC 2.1.2.5). Catalysed by glutamate formiminotransferase / 5-formyltetrahydrofolate cyclo-ligase: ftcD (H9L18_10740).

## Reaction sequence 14
1) Pantothenate <=> D-4'-Phosphopantothenate. ATP + Pantothenate <=> ADP + D-4'-Phosphopantothenate (R03018, EC 2.7.1.33). Catalysed by type I pantothenate kinase: H9L18_06315, H9L18_13455.
2) D-4'-Phosphopantothenate <=> (R)-4'-Phosphopantothenoyl-L-cysteine. CTP + D-4'-Phosphopantothenate + L-Cysteine <=> CMP + Diphosphate + (R)-4'-Phosphopantothenoyl-L-cysteine (R04231, EC 6.3.2.5). Catalysed by phosphopantothenate---cysteine ligase (CTP): coaB (H9L18_02305).

The pathway described above: Metabolic pathways - Vagococcus carniphilus
KEGG pathway vcp01100
Class: Pathway map
